HOT1A3_Union_nogap_model_SEED_model (wosnat/HOT1A3-model): Arginine and proline metabolism
Organism: an organism or community that the file does not name
46 reactions and 44 genes.
The model file names no subsystems; reactions are grouped by the subsystem or pathway that their identifiers have in BiGG, VMH, KEGG or MetaCyc, so a group may be only a fragment of its pathway.

- H2O + H+ + Creatinine ⇌ NH3 + N-Methylhydantoin in the cytosol_0. Creatinine iminohydrolase (EC 3.5.4.1, 3.5.4.21), encoded by ACZ81_RS00760 or ACZ81_RS13030.
- NH3 + 2,5-Dioxopentanoate → H2O + H+ + 1-Pyrroline-4-hydroxy-2-carboxylate in the cytosol_0. 1-Pyrroline-4-hydroxy-2-carboxylate aminohydrolase (decyclizing) (EC 3.5.4.22), encoded by ACZ81_RS13040.
- H2O + NADP + gamma-glutamyl-gamma-butyraldehyde → NADPH + 2 H+ + gamma-Glutamyl-GABA in the cytosol_0. gamma-glutamyl-gamma aminobutyric acid dehydrogenase (EC 1.2.1.-), encoded by ACZ81_RS06525 or ACZ81_RS12305.
- 2-Oxoglutarate + N-Acetylornithine ⇌ L-Glutamate + 2-Acetamido-5-oxopentanoate in the cytosol_0. N2-Acetyl-L-ornithine:2-oxoglutarate aminotransferase (EC 2.6.1.11), encoded by ACZ81_RS01905.
- 2-Oxoglutarate + N2-Succinyl-L-ornithine ⇌ L-Glutamate + N-Succinyl-L-glutamate 5-semialdehyde in the cytosol_0. N2-succinyl-L-ornithine:2-oxoglutarate 5-aminotransferase (EC 2.6.1.13, 2.6.1.81), encoded by ACZ81_RS01905.
- ATP + L-Glutamate → ADP + L-Glutamyl 5-phosphate in the cytosol_0. ATP:L-glutamate 5-phosphotransferase (EC 2.7.2.11), encoded by ACZ81_RS19675 or ACZ81_RS09460.
- NADPH + H+ + L-Glutamyl 5-phosphate → NADP + Phosphate + L-Glutamate5-semialdehyde in the cytosol_0. L glutamate 5 semialdehyde NADP plus 5 oxidoreductase phosphorylating (EC 1.2.1.41), encoded by ACZ81_RS09465.
- L-Glutamate5-semialdehyde → H2O + H+ + 1-Pyrroline-5-carboxylate in the cytosol_0. L-glutamate 5-semialdehyde dehydratase (spontaneous), encoded by unknown gene.
- FAD + L-Proline ⇌ FADH2 + 1-Pyrroline-5-carboxylate in the cytosol_0. Proline dehydrogenase (EC 1.5.99.8), encoded by ACZ81_RS02780.
- NADP + L-Proline ⇌ NADPH + 2 H+ + 1-Pyrroline-5-carboxylate in the cytosol_0. L-Proline:NADP+ 5-oxidoreductase (EC 1.5.1.2), encoded by ACZ81_RS14950.
- NAD + L-Proline ⇌ NADH + 2 H+ + 1-Pyrroline-5-carboxylate in the cytosol_0. L-Proline:NAD+ 5-oxidoreductase (EC 1.5.1.2), encoded by ACZ81_RS14950.
- H2O + NAD + L-Glutamate5-semialdehyde → NADH + L-Glutamate + 2 H+ in the cytosol_0. L-Glutamate 5-semialdehyde:NAD+ oxidoreductase (EC 1.2.1.88, 1.5.1.12), encoded by ACZ81_RS02780 or ACZ81_RS18260.
- Acetyl-CoA + L-Glutamate → CoA + H+ + N-Acetyl-L-glutamate in the cytosol_0. Acetyl-CoA:L-glutamate N-acetyltransferase (EC 2.3.1.1), encoded by ACZ81_RS17740 or ACZ81_RS14365 or ACZ81_RS02035.
- ATP + N-Acetyl-L-glutamate ⇌ ADP + n-acetylglutamyl-phosphate in the cytosol_0. ATP:N-acetyl-L-glutamate 5-phosphotransferase (EC 2.7.2.8), encoded by ACZ81_RS02055.
- NADPH + H+ + n-acetylglutamyl-phosphate → NADP + Phosphate + 2-Acetamido-5-oxopentanoate in the cytosol_0. N acetyl L glutamate 5 semialdehyde NADP plus 5 oxidoreductase phosphrylating (EC 1.2.1.38), encoded by ACZ81_RS02060.
- H2O + N-Succinyl-L-glutamate ⇌ L-Glutamate + Succinate in the cytosol_0. N-succinyl-L-glutamate amidohydrolase (EC 3.5.1.96), encoded by ACZ81_RS07435.
- H2O + NAD + N-Succinyl-L-glutamate 5-semialdehyde → NADH + 2 H+ + N-Succinyl-L-glutamate in the cytosol_0. N-succinyl-L-glutamate 5-semialdehyde:NAD+ oxidoreductase (EC 1.2.1.-, 1.2.1.71), encoded by ACZ81_RS01895.
- H2O + 4-Guanidinobutanamide → NH3 + 4-Guanidinobutanoate in the cytosol_0. 4-Guanidinobutanamide amidohydrolase (EC 3.5.1.4), encoded by ACZ81_RS18160 or ACZ81_RS07900 or ACZ81_RS19175.
- L-Arginine + GABA ⇌ Ornithine + 4-Guanidinobutanoate in the cytosol_0. L Arginine 4 aminobutanoate amidinotransferase (EC 2.1.4.1), encoded by ACZ81_RS15040.
- Ornithine + H+ → CO2 + Putrescine in the cytosol_0. L ornithine carboxy lyase putrescine forming (EC 4.1.1.17), encoded by ACZ81_RS00845.
- Acetyl-CoA + Putrescine → CoA + H+ + N-Acetylputrescine in the cytosol_0. acetyl CoA putrescine N acetyltransferase (EC 2.3.1.57), encoded by ACZ81_RS12380.
- H2O + O2 + N-Acetylputrescine → NH3 + H2O2 + N4-Acetylaminobutanal in the cytosol_0. N Acetylputrescine oxygen oxidoreductasedeaminatingflavin containing (EC 1.4.3.4), encoded by ACZ81_RS12965.
- H2O + NAD + N4-Acetylaminobutanal ⇌ NADH + 2 H+ + 4-Acetamidobutanoate in the cytosol_0. N4-Acetylaminobutanal:NAD+ oxidoreductase (EC 1.2.1.3), encoded by ACZ81_RS02375 or ACZ81_RS15990.
- NADPH + H+ + Putrescine + L-Aspartate4-semialdehyde ⇌ H2O + NADP + (2S)-2-amino-5-[(3-aminopropyl)amino]pentanoate in the cytosol_0. carboxyspermidine NADP plus oxidoreductase (EC 1.5.1.-, 1.5.1.43), encoded by ACZ81_RS15195.
- H+ + (2S)-2-amino-5-[(3-aminopropyl)amino]pentanoate → CO2 + Spermidine in the cytosol_0. carboxyspermidine carboxy-lyase (spermidine-forming) (EC 4.1.1.-, 4.1.1.96), encoded by ACZ81_RS15200.
- Ornithine → NH3 + L-Proline in the cytosol_0. L ornithine ammonia lyase cyclizing L proline forming (EC 4.3.1.12), encoded by ACZ81_RS11375.
- O2 + 2-Oxoglutarate + L-Proline → CO2 + Succinate + trans-4-Hydroxy-L-proline in the cytosol_0. L-Proline,2-oxoglutarate:oxygen oxidoreductase (4-hydroxylating) (EC 1.14.11.2, 1.14.11.57), encoded by ACZ81_RS05535.
- NADP + trans-4-Hydroxy-L-proline ⇌ NADPH + 2 H+ + 3-Hydroxy-L-1-pyrroline-5-carboxylate in the cytosol_0. trans-4-Hydroxy-L-proline:NADP+ 5-oxidoreductase (EC 1.5.1.2), encoded by ACZ81_RS14950.
- 2 H2O + NADP + 3-Hydroxy-L-1-pyrroline-5-carboxylate ⇌ NADPH + H+ + 4-Hydroxy-L-glutamate in the cytosol_0. L-1-Pyrroline-3-hydroxy-5-carboxylate:NADP+ oxidoreductase (EC 1.5.1.12), encoded by ACZ81_RS02780.
- 2 H2O + NAD + 3-Hydroxy-L-1-pyrroline-5-carboxylate ⇌ NADH + H+ + 4-Hydroxy-L-glutamate in the cytosol_0. L-1-Pyrroline-3-hydroxy-5-carboxylate:NAD+ oxidoreductase (EC 1.5.1.12), encoded by ACZ81_RS02780.
- D-Aspartate + 4-Hydroxy-2-oxoglutarate ⇌ Oxaloacetate + 4-Hydroxy-L-glutamate in the cytosol_0. D-Aspartate:2-oxoglutarate aminotransferase (EC 2.6.1.21), encoded by ACZ81_RS11185.
- NADH + 2 H+ + 4-Hydroxy-L-glutamate ⇌ H2O + NAD + L-4-Hydroxyglutamatesemialdehyde in the cytosol_0. L-erythro-4-Hydroxyglutamate:NAD+ oxidoreductase (EC 1.5.1.12, 1.5.99.8), encoded by ACZ81_RS02780.
- NAD + trans-4-Hydroxy-L-proline ⇌ NADH + 2 H+ + 3-Hydroxy-L-1-pyrroline-5-carboxylate in the cytosol_0. trans-4-Hydroxy-L-proline:NAD+ 5-oxidoreductase (EC 1.5.1.2), encoded by ACZ81_RS14950.
- H2O + N-Acetylornithine ⇌ Acetate + Ornithine in the cytosol_0. N2-Acetyl-L-ornithine amidohydrolase (EC 3.5.1.14, 3.5.1.16), encoded by ACZ81_RS13670.
- Ornithine + Carbamoylphosphate → Phosphate + H+ + Citrulline in the cytosol_0. Carbamoyl-phosphate:L-ornithine carbamoyltransferase (EC 2.1.3.3), encoded by ACZ81_RS02050.
- L-Arginine + H+ → CO2 + Agmatine in the cytosol_0. L arginine carboxy lyase agmatine forming (EC 4.1.1.19), encoded by ACZ81_RS14025 or ACZ81_RS18890.
- H2O + Agmatine → NH3 + N-Carbamoylputrescine in the cytosol_0. Agmatine iminohydrolase (EC 3.5.3.12), encoded by ACZ81_RS18155.
- H2O + 2 H+ + N-Carbamoylputrescine → CO2 + NH3 + Putrescine in the cytosol_0. N-Carbamoylputrescine amidohydrolase (EC 3.5.1.53), encoded by ACZ81_RS18160.
- L-Arginine + Succinyl-CoA → CoA + H+ + N2-Succinyl-L-arginine in the cytosol_0. succinyl-CoA:L-arginine N2-succinyltransferase (EC 2.3.1.109), encoded by ACZ81_RS01900 or ACZ81_RS12165.
- 2 H2O + 2 H+ + N2-Succinyl-L-arginine → CO2 + 2 NH3 + N2-Succinyl-L-ornithine in the cytosol_0. N2-succinyl-L-arginine iminohydrolase (decarboxylating) (EC 2.6.1.69, 3.5.3.23), encoded by ACZ81_RS08435.
- Carbamoylphosphate + N-Acetylornithine → Phosphate + H+ + N-Acetyl-L-citrulline in the cytosol_0. carbamoyl-phosphate:N2-acetyl-L-ornithine carbamoyltransferase (EC 2.1.3.9), encoded by ACZ81_RS03935.
- H2O + NADP + 4-Aminobutanal → NADPH + 2 H+ + GABA in the cytosol_0. 4-Aminobutyraldehyde:NAD+ oxidoreductase (EC 1.2.1.3), encoded by ACZ81_RS15990 or ACZ81_RS02375.
- H2O + NAD + 4-Aminobutanal → NADH + 2 H+ + GABA in the cytosol_0. 4-aminobutanal:NAD+ 1-oxidoreductase (EC 1.2.1.-, 1.2.1.19, 1.2.1.3), encoded by ACZ81_RS06525 or ACZ81_RS12305 or ACZ81_RS02375 or ACZ81_RS15990.
- H2O + NAD + gamma-glutamyl-gamma-butyraldehyde → NADH + 2 H+ + gamma-Glutamyl-GABA in the cytosol_0. rxn05126 (EC 1.2.1.-), encoded by ACZ81_RS12305 or ACZ81_RS06525.
- ATP + Urea + H2CO3 → ADP + Phosphate + H+ + Allophanate in the cytosol_0. Urea:carbon-dioxide ligase (ADP-forming) (EC 6.3.4.6), encoded by ACZ81_RS11190.
- H2O + 3 H+ + Allophanate → 2 CO2 + 2 NH3 in the cytosol_0. Urea-1-carboxylate amidohydrolase (EC 3.5.1.54), encoded by ACZ81_RS11195 or ACZ81_RS11190.

Genes: ACZ81_RS01905, ACZ81_RS19675, ACZ81_RS09460, ACZ81_RS17740, ACZ81_RS14365, ACZ81_RS02035, ACZ81_RS02375, ACZ81_RS15990, ACZ81_RS00760, ACZ81_RS13030, ACZ81_RS00845, ACZ81_RS12965, ACZ81_RS13040, ACZ81_RS02780, ACZ81_RS12380, ACZ81_RS06525, ACZ81_RS12305, ACZ81_RS11375, ACZ81_RS18160, ACZ81_RS07900, ACZ81_RS19175, ACZ81_RS14025, ACZ81_RS18890, ACZ81_RS01900, ACZ81_RS12165, ACZ81_RS02055, ACZ81_RS11185, ACZ81_RS14950, ACZ81_RS03935, ACZ81_RS01895, ACZ81_RS13670, ACZ81_RS15040, ACZ81_RS07435, ACZ81_RS05535, ACZ81_RS08435, ACZ81_RS09465, ACZ81_RS02060, ACZ81_RS18260, ACZ81_RS11195, ACZ81_RS11190, ACZ81_RS18155, ACZ81_RS02050, ACZ81_RS15200, ACZ81_RS15195